L-lysine biosynthesis I in an organism or community that the file does not name
Subsystem of SRR22360836_bin.1 (ParkinsonLab/Chicken_microbiome), a genome-scale metabolic model of an organism or community that the file does not name. It holds 7 reactions and 4 genes.

1. ATP:L-aspartate 4-phosphotransferase (rxn00337_c0), EC 2.7.2.4
   ATP + L-Aspartate <-> ADP + 4-Phospho-L-aspartate  (cytosol)
   Genes: k141_109975_6653_7651

2. L-Aspartate-4-semialdehyde:NADP+ oxidoreductase (phosphorylating) (rxn01643_c0), EC 1.2.1.11
   Phosphate + NADP + L-Aspartate4-semialdehyde <-> H+ + NADPH + 4-Phospho-L-aspartate  (cytosol)
   Genes: k141_74828_5154_4180

3. L-Aspartate-4-semialdehyde hydro-lyase (adding pyruvate and cyclizing) (rxn01644_c0), EC 4.3.3.7, 4.2.1.52
   Pyruvate + L-Aspartate4-semialdehyde -> H2O + H+ + (2S,4S)-4-Hydroxy-2,3,4,5-tetrahydrodipicolinate  (cytosol)
   Genes: k141_21066_21278_22120

4. 2,3,4,5-Tetrahydrodipicolinate:NAD+ oxidoreductase (rxn02928_c0), EC 1.17.1.8, 1.3.1.26
   H+ + NADH + (2S,4S)-4-Hydroxy-2,3,4,5-tetrahydrodipicolinate -> H2O + NAD + tetrahydrodipicolinate  (cytosol)

5. 2,3,4,5-Tetrahydrodipicolinate:NADP+ oxidoreductase (rxn02929_c0), EC 1.17.1.8, 1.3.1.26
   H+ + NADPH + (2S,4S)-4-Hydroxy-2,3,4,5-tetrahydrodipicolinate -> H2O + NADP + tetrahydrodipicolinate  (cytosol)

6. LL-2,6-Diaminoheptanedioate 2-epimerase (rxn01974_c0), EC 5.1.1.7
   LL-2,6-Diaminopimelate <-> meso-2,6-Diaminopimelate  (cytosol)
   Genes: k141_52245_5665_4844

7. meso-2,6-diaminoheptanedioate carboxy-lyase (L-lysine-forming) (rxn00313_c0), EC 4.1.1.20
   H+ + meso-2,6-Diaminopimelate -> CO2 + L-Lysine  (cytosol)

Genes: k141_109975_6653_7651, k141_74828_5154_4180, k141_21066_21278_22120, k141_52245_5665_4844